Dipeptidases in Saccharomyces cerevisiae S288C
Subsystem of The Consensus Genome-Scale Metabolic Model of Yeast (hongzhonglu/digital_cell_course), a genome-scale metabolic model of Saccharomyces cerevisiae S288C. It holds 12 reactions and 3 genes.

reaction | equation | compartment | EC | gene rule | PMID
Methionine aminopeptidase 2 (MAP 2) (MetAP 2) (EC 3.4.11.18) (Peptidase M) | H2O + Met-Ala <=> L-methionine + L-alanine | vacuole | 3.4.11.18 | MAP2 or MAP1 | -
Vacuolar aminopeptidase 1 (EC 3.4.11.22) (Aminopeptidase yscI) (Leucine aminopeptidase IV) (LAPIV) (Lysosomal aminopeptidase III) (Polypeptidase) (Vacuolar aminopeptidase I) | H2O + Ala-Gly <=> L-alanine + L-glycine | vacuole | 3.4.11.22 | APE1 | -
Vacuolar aminopeptidase 1 (EC 3.4.11.22) (Aminopeptidase yscI) (Leucine aminopeptidase IV) (LAPIV) (Lysosomal aminopeptidase III) (Polypeptidase) (Vacuolar aminopeptidase I) | H2O + Ala-Leu <=> L-leucine + L-alanine | vacuole | 3.4.11.22 | APE1 | -
dipeptidase | H2O + Gly-Met => L-methionine + L-glycine | vacuole | 3.4.13.18 | - | -
dipeptidase | H2O + Ala-Asp => L-aspartate + L-alanine | vacuole | 3.4.13.18 | - | -
L-alanyl-gamma-L-glutamate peptidase | H2O + Ala-Glu => L-glutamate + L-alanine | vacuole | 3.4.13.18 | - | -
cytosol nonspecific dipeptidase | H2O + Ala-Gln => L-glutamine + L-alanine | vacuole | 3.4.13.18 | - | -
Cytosol non-specific dipeptidase | H2O + Ala-His => L-histidine + L-alanine | vacuole | 3.4.13.18 | - | -
Cytosol non-specific dipeptidase | H2O + Ala-Thr => L-alanine + L-threonine | vacuole | 3.4.13.18 | - | -
Cytosol non-specific dipeptidase | H2O + Gly-Asn => L-asparagine + L-glycine | vacuole | 3.4.13.18 | - | -
Cytosol non-specific dipeptidase | H2O + Gly-Gln => L-glutamine + L-glycine | vacuole | 3.4.13.18 | - | -
cytosol nonspecific dipeptidase | H2O + Gly-Glu => L-glutamate + L-glycine | vacuole | 3.4.13.18 | - | -

Genes: MAP2, MAP1, APE1